One carbon pool by folate in an organism or community that the file does not name
Subsystem of Eubacterium_12 (cgj-tang/MAMBO_MCMC_run), a genome-scale metabolic model of an organism or community that the file does not name. It holds 6 reactions and 4 genes.
The model file names no subsystems; reactions are grouped by the subsystem or pathway that their identifiers have in BiGG, VMH, KEGG or MetaCyc, so a group may be only a fragment of its pathway.

reaction | equation | compartment | EC | gene rule | PMID
rxn00907_c0: 5,10-methylenetetrahydrofolate:NADP+ oxidoreductase | NADP + 5-10-Methylenetetrahydrofolate ⇌ NADPH + 5-10-Methenyltetrahydrofolate | cytosol_0 | 1.5.1.5 | (kb|g.26966.CDS.1077) and (kb|g.26966.CDS.1077) | -
rxn01211_c0: 5,10-Methenyltetrahydrofolate 5-hydrolase(decyclizing) | H2O + 5-10-Methenyltetrahydrofolate ⇌ H+ + 10-Formyltetrahydrofolate | cytosol_0 | 3.5.4.9 | (kb|g.26966.CDS.1077) and (kb|g.26966.CDS.1077) | -
rxn01653_c0: 5-Formyltetrahydrofolate cyclo-ligase (ADP-forming) | ATP + 5-Formyltetrahydrofolate → ADP + Phosphate + 5-10-Methenyltetrahydrofolate | cytosol_0 | 6.3.3.2 | kb|g.26966.CDS.1729 | -
rxn00686_c0: 5,6,7,8-Tetrahydrofolate:NADP+ oxidoreductase | NADP + Tetrahydrofolate ⇌ NADPH + H+ + Dihydrofolate | cytosol_0 | 1.5.1.3 | (kb|g.26966.CDS.606) or (kb|g.26966.CDS.781) | -
rxn01602_c0: Dihydrofolate:NADP+ oxidoreductase | NADP + Dihydrofolate ⇌ NADPH + H+ + Folate | cytosol_0 | 1.5.1.3 | (kb|g.26966.CDS.606) or (kb|g.26966.CDS.781) | -
rxn00690_c0: Formate:tetrahydrofolate ligase (ADP-forming) | ATP + Formate + Tetrahydrofolate → ADP + Phosphate + 10-Formyltetrahydrofolate | cytosol_0 | 6.3.4.3 | unknown gene | -